Pentose phosphate pathway in Caldilinea aerophila (strain DSM 14535 / JCM 11387 / NBRC 104270 / STL-6-O1)
Subsystem of Path2Models BMID000000141907, a genome-scale metabolic model of Caldilinea aerophila (strain DSM 14535 / JCM 11387 / NBRC 104270 / STL-6-O1). It holds 26 reactions and 32 genes.
The model assigns no subsystems; reactions are grouped by the KEGG pathway of their KEGG reaction, so a group may be only a fragment of its pathway. Arrows are two-way because the pipeline did not curate directions.

1. D-fructose-1,6-bisphosphate D-glyceraldehyde-3-phosphate-lyase (glycerone-phosphate-forming) (MNXR2184_i), EC 4.1.2.13
   D-fructofuranose 1,6-bisphosphate(4-) ⇌ D-glyceraldehyde 3-phosphate + glycerone phosphate  (intracellular)
   Genes: CLDAP_13630 or CLDAP_34980

2. 2-dehydro-3-deoxy-D-gluconate-6-phosphate D-glyceraldehyde-3-phosphate-lyase (MNXR1488_i), EC 4.1.2.-, 4.1.2.14
   pyruvate + D-glyceraldehyde 3-phosphate ⇌ 2-dehydro-3-deoxy-6-phosphonato-D-gluconate(3-)  (intracellular)
   Genes: CLDAP_40630

3. ATP:2-dehydro-3-deoxy-D-gluconate 6-phosphotransferase (MNXR1485_i), EC 2.7.1.45
   H(+) + 2-dehydro-3-deoxy-6-phosphonato-D-gluconate(3-) + ADP ⇌ ATP + 2-dehydro-3-deoxy-D-gluconate  (intracellular)
   Genes: CLDAP_21800

4. 2-deoxy-D-ribose-5-phosphate acetaldehyde-lyase (D-glyceraldehyde-3-phosphate-forming) (MNXR1794_i), EC 4.1.2.4
   D-glyceraldehyde 3-phosphate + acetaldehyde ⇌ 2-deoxy-D-ribofuranose 5-phosphate(2-)  (intracellular)
   Genes: CLDAP_32610

5. R02750 (MNXR34453_i), EC 2.7.1.15
   H(+) + 2-deoxy-D-ribofuranose 5-phosphate(2-) + ADP ⇌ ATP + Deoxyribose  (intracellular)
   Genes: CLDAP_01700

6. Sedoheptulose-7-phosphate:D-glyceraldehyde-3-phosphate glycolaldehyde transferase (MNXR56324_i), EC 2.2.1.1
   sedoheptulose 7-phosphate(2-) + D-glyceraldehyde 3-phosphate ⇌ D-xylulose 5-phosphate(2-) + D-ribose 5-phosphate  (intracellular)
   Genes: CLDAP_21300

7. ATP:D-ribose-5-phosphate diphosphotransferase (MNXR55861_i), EC 2.7.6.1
   H(+) + AMP + 5-phosphoribosyl diphosphate ⇌ ATP + D-ribose 5-phosphate  (intracellular)
   Genes: CLDAP_08340

8. ATP:D-ribose 5-phosphotransferase (MNXR57089_i), EC 2.7.1.15
   H(+) + ADP + D-ribose 5-phosphate ⇌ ATP + beta-D-ribose  (intracellular)
   Genes: CLDAP_01700

9. D-ribose-5-phosphate aldose-ketose-isomerase (MNXR55894_i), EC 5.3.1.20, 5.3.1.6
   D-ribulose 5-phosphate(2-) ⇌ D-ribose 5-phosphate  (intracellular)
   Genes: CLDAP_04920 or CLDAP_24840

10. D-Ribose 1,5-phosphomutase (MNXR55844_i), EC 5.4.2.2, 5.4.2.7
   alpha-D-ribose 1-phosphate(2-) ⇌ D-ribose 5-phosphate  (intracellular)
   Genes: CLDAP_00370

11. D-Ribulose-5-phosphate 3-epimerase (MNXR4653_i), EC 5.1.3.1
   D-xylulose 5-phosphate(2-) ⇌ D-ribulose 5-phosphate(2-)  (intracellular)
   Genes: CLDAP_41160

12. 6-phospho-D-gluconate:NADP+ 2-oxidoreductase (decarboxylating) (MNXR2793_i), EC 1.1.1.-, 1.1.1.44
   CO(2) + D-ribulose 5-phosphate(2-) + NADPH ⇌ 6-phosphonatooxy-D-gluconate + NADP(+)  (intracellular)
   Genes: CLDAP_15310

13. 6-Phospho-D-glucono-1,5-lactone lactonohydrolase (MNXR4190_i), EC 3.1.1.31
   H2O + 6-O-phosphono-D-glucono-1,5-lactone ⇌ H(+) + 6-phosphonatooxy-D-gluconate  (intracellular)
   Genes: CLDAP_30110

14. ATP:D-Gluconate 6-phosphotransferase (MNXR2794_i), EC 2.7.1.12
   H(+) + 6-phosphonatooxy-D-gluconate + ADP ⇌ ATP + D-gluconate  (intracellular)
   Genes: CLDAP_07750

15. D-Glucono-1,5-lactone lactonohydrolase (MNXR5689_i), EC 3.1.1.17
   H2O + D-glucono-1,5-lactone ⇌ H(+) + D-gluconate  (intracellular)
   Genes: CLDAP_05480

16. D-glucose-6-phosphate:NADP+ 1-oxidoreductase (MNXR2456_i), EC 1.1.1.49
   H(+) + 6-O-phosphono-D-glucono-1,5-lactone + NADPH ⇌ NADP(+) + beta-D-glucose 6-phosphate(2-)  (intracellular)
   Genes: CLDAP_30120

17. alpha-D-Glucose 6-phosphate ketol-isomerase (MNXR6501_i), EC 5.1.3.15, 5.3.1.9
   alpha-D-glucose 6-phosphate(2-) ⇌ beta-D-glucose 6-phosphate(2-)  (intracellular)
   Genes: CLDAP_30310 or CLDAP_35450 or CLDAP_37960 or CLDAP_40650

18. D-glyceraldehyde 3-phosphate:NADP+ oxidoreductase (MNXR6972_i), EC 1.2.1.9
   H2O + NADP(+) + D-glyceraldehyde 3-phosphate ⇌ 2 H(+) + 3-phospho-D-glycerate + NADPH  (intracellular)
   Genes: CLDAP_12620 or CLDAP_22600

19. D-Fructose 6-phosphate:D-glyceraldehyde-3-phosphate glycolaldehyde transferase (MNXR35646_i), EC 2.2.1.1
   D-xylulose 5-phosphate(2-) + D-erythrose 4-phosphate(2-) ⇌ D-glyceraldehyde 3-phosphate + beta-D-fructofuranose 6-phosphate(2-)  (intracellular)
   Genes: CLDAP_21300

20. sedoheptulose-7-phosphate:D-glyceraldehyde-3-phosphate glyceronetransferase (MNXR35645_i), EC 2.2.1.2
   D-erythrose 4-phosphate(2-) + beta-D-fructofuranose 6-phosphate(2-) ⇌ sedoheptulose 7-phosphate(2-) + D-glyceraldehyde 3-phosphate  (intracellular)
   Genes: CLDAP_03770 or CLDAP_26270

21. ATP:D-fructose-6-phosphate 1-phosphotransferase (MNXR39694_i), EC 2.7.1.11
   H(+) + D-fructofuranose 1,6-bisphosphate(4-) + ADP ⇌ ATP + beta-D-fructofuranose 6-phosphate(2-)  (intracellular)
   Genes: CLDAP_31850 or CLDAP_31870 or CLDAP_35110 or CLDAP_16500 or CLDAP_30440

22. D-Fructose-1,6-bisphosphate 1-phosphohydrolase (MNXR39683_i), EC 3.1.3.11
   H2O + D-fructofuranose 1,6-bisphosphate(4-) ⇌ beta-D-fructofuranose 6-phosphate(2-) + phosphate  (intracellular)
   Genes: CLDAP_16500 or CLDAP_30440 or CLDAP_31850 or CLDAP_31870 or CLDAP_35110

23. alpha-D-Glucose 6-phosphate ketol-isomerase (MNXR35757_i), EC 5.3.1.9
   beta-D-fructofuranose 6-phosphate(2-) ⇌ alpha-D-glucose 6-phosphate(2-)  (intracellular)
   Genes: CLDAP_30310 or CLDAP_35450 or CLDAP_37960 or CLDAP_40650

24. D-arabino-hex-3-ulose-6-phosphate isomerase (MNXR36673_i), EC 5.3.1.27
   beta-D-fructofuranose 6-phosphate(2-) ⇌ D-arabino-hex-3-ulose 6-phosphate(2-)  (intracellular)
   Genes: CLDAP_06920 or CLDAP_16730

25. ADP:D-fructose-6-phosphate 1-phosphotransferase (MNXR39702_i), EC 2.7.1.146
   H(+) + AMP + D-fructofuranose 1,6-bisphosphate(4-) ⇌ ADP + beta-D-fructofuranose 6-phosphate(2-)  (intracellular)
   Genes: CLDAP_16500 or CLDAP_30440 or CLDAP_31850 or CLDAP_31870 or CLDAP_35110

26. glyceraldehyde ferredoxin oxidoreductase (MNXR18225_i), EC 1.2.7.5
   H(+) + reduced ferredoxin + D-glycerate ⇌ oxidized ferredoxin + H2O + D-glyceraldehyde  (intracellular)
   Genes: CLDAP_12620 or CLDAP_22600

Genes: CLDAP_13630, CLDAP_34980, CLDAP_31850, CLDAP_31870, CLDAP_35110, CLDAP_16500, CLDAP_30440, CLDAP_30310, CLDAP_35450, CLDAP_37960, CLDAP_40650, CLDAP_40630, CLDAP_01700, CLDAP_32610, CLDAP_08340, CLDAP_21300, CLDAP_04920, CLDAP_24840, CLDAP_41160, CLDAP_15310, CLDAP_30110, CLDAP_30120, CLDAP_21800, CLDAP_07750, CLDAP_05480, CLDAP_03770, CLDAP_26270, CLDAP_00370, CLDAP_12620, CLDAP_22600, CLDAP_06920, CLDAP_16730